2702.164 (emmamglass/bacterialvaginosis_interactions): Nicotinate and nicotinamide metabolism
Organism: Gardnerella vaginalis
13 reactions and 14 genes.
The model file names no subsystems; reactions are grouped by the subsystem or pathway that their identifiers have in BiGG, VMH, KEGG or MetaCyc, so a group may be only a fragment of its pathway.
The model names genes by KEGG entries, such as poc:NCTC13071_01717. These are probably homologs, not this organism's own genes.

reaction | equation | compartment | EC | gene rule | PMID
rxn38181_c: NAD diphosphatase | NAD + H2O → Nicotinamide ribonucleotide + AMP + 2 H+ | cytosol | 3.6.1.22, 3.6.1.9 | poc:NCTC13071_01717 | -
rxn35311_c: Atp:Nicotinamide-Nucleotide Adenylyltransferase, Nucleus | ATP + Nicotinamide ribonucleotide ⇌ NAD + PPi | cytosol | 2.7.7.1, 2.7.7.18 | gvg:HMPREF0421_20862 or mul:MUL_3692 | -
rxn01669_c: Nicotinamide-D-ribonucleotide amidohydrolase | H2O + Nicotinamide ribonucleotide ⇌ NH3 + Nicotinate ribonucleotide | cytosol | 3.5.1.42 | gvg:HMPREF0421_20869 | -
rxn02154_c: Deamino-NAD+ nucleotidohydrolase | Deamido-NAD + H2O ⇌ AMP + Nicotinate ribonucleotide + 2 H+ | cytosol | 3.6.1.22, 3.6.1.9 | poc:NCTC13071_01717 | -
rxn31946_c: Nicotinate Phosphoribosyltransferase | PPi + Nicotinate ribonucleotide ⇌ Niacin + PRPP | cytosol | 2.4.2.11 | gvh:HMPREF9231_0401 or aaxa:NCTC10138_01451 | -
rxn38280_c: Nicotinamidase | H2O + Nicotinamide ⇌ NH3 + Niacin | cytosol | 3.5.1.19, 3.5.1.4 | tep:TepRe1_1603 | -
rxn35310_c: Atp:Nicotinamide-Nucleotide Adenylyltransferase, Nucleus | ATP + Nicotinate ribonucleotide → PPi + Deamido-NAD | cytosol | 2.7.7.1, 2.7.7.18 | gvg:HMPREF0421_20862 or mul:MUL_3692 | -
rxn33083_c: Nad(+) Synthase (Glutamine-Hydrolysing) | H2O + ATP + L-Glutamine + Deamido-NAD → NAD + PPi + AMP + L-Glutamate + 2 H+ | cytosol | 6.3.5.1 | gvg:HMPREF0421_20632 | -
rxn02400_c: Nicotinate D-ribonucleotide phosphohydrolase | H2O + Nicotinate ribonucleotide → Nicotinate D-ribonucleoside + Phosphate | cytosol | 3.1.3.5 | bih:BIP78_1623 | -
rxn30860_c: Nicotinamide ribonucleotide phosphohydrolase | H2O + Nicotinamide ribonucleotide ⇌ Phosphate + N-Ribosylnicotinamide | cytosol | 3.1.3.5 | bih:BIP78_1623 | -
rxn15165_c: N-ribosylnicotinamide ribohydrolase | N-Ribosylnicotinamide + H2O → Nicotinamide + beta-D-Ribofuranose + H+ | cytosol | 3.2.2.-, 3.2.2.1 | gvg:HMPREF0421_21146 or gvh:HMPREF9231_1032 or gva:HMPREF0424_1044 | -
rxn38696_c: Rxnbwi-19.X | ATP + NAD ⇌ NADP + ADP + H+ | cytosol | 2.7.1.23 | gvg:HMPREF0421_20594 | -
rxn07346_c: 2,6-dihydroxypseudooxynicotinehydrolase | 2,6-Dihydroxypseudooxynicotine + H2O ⇌ 4-Methylaminobutyrate + 2,6-Dihydroxypyridine + H+ | cytosol | 3.7.1.-, 3.7.1.19 | nca:Noca_0613 | -